# Cardiolipin Biosynthesis CL(16:0/20:4(5Z,8Z,11Z,14Z)/20:5(5Z,8Z,11Z,14Z,17Z)/18:1(9Z)) (SMP0207506)

Organism: Homo sapiens
Category: Metabolite Pathway / Metabolic

## Summary
Cardiolipin (CL) is an important component of the inner mitochondrial membrane where it constitutes about 20% of the total lipid composition. It is essential for the optimal function of numerous enzymes that are involved in mitochondrial energy metabolism (Wikipedia). Cardiolipin biosynthesis occurs mainly in the mitochondria, but there also exists an alternative synthesis route for CDP-diacylglycerol that takes place in the endoplasmic reticulum. This second route may supplement this pathway. All membrane-localized enzymes are coloured dark green in the image. First, dihydroxyacetone phosphate (or glycerone phosphate) from glycolysis is used by the cytosolic enzyme glycerol-3-phosphate dehydrogenase [NAD(+)] to synthesize sn-glycerol 3-phosphate. Second, the mitochondrial outer membrane enzyme glycerol-3-phosphate acyltransferase esterifies an acyl-group to the sn-1 position of sn-glycerol 3-phosphate to form 1-acyl-sn-glycerol 3-phosphate (lysophosphatidic acid or LPA). Third, the enzyme 1-acyl-sn-glycerol-3-phosphate acyltransferase converts LPA into phosphatidic acid (PA or 1,2-diacyl-sn-glycerol 3-phosphate) by esterifying an acyl-group to the sn-2 position of the glycerol backbone. PA is then transferred to the inner mitochondrial membrane to continue cardiolipin synthesis. Fourth, magnesium-dependent phosphatidate cytidylyltransferase catalyzes the conversion of PA into CDP-diacylglycerol. Fifth, CDP-diacylglycerol--glycerol-3-phosphate 3-phosphatidyltransferase synthesizes phosphatidylglycerophosphate (PGP). Sixth, phosphatidylglycerophosphatase and protein-tyrosine phosphatase dephosphorylates PGP to form phosphatidylglycerol (PG). Last, cardiolipin synthase catalyzes the synthesis of cardiolipin by transferring a phosphatidyl group from a second CDP-diacylglycerol to PG. It requires a divalent metal cation cofactor.

## Proteins
Glycerol-3-phosphate dehydrogenase [NAD(+)], cytoplasmic (GPD1, P21695); 1-Acyl-sn-glycerol-3-phosphate acyltransferase epsilon (AGPAT5, Q9NUQ2); Phosphatidate cytidylyltransferase 2 (CDS2, O95674); CDP-diacylglycerol--glycerol-3-phosphate 3-phosphatidyltransferase, mitochondrial (PGS1, Q32NB8); Phosphatidylglycerophosphatase and protein-tyrosine phosphatase 1 (PTPMT1, Q8WUK0); Cardiolipin synthase (CRLS1, Q9UJA2); Glycerol-3-phosphate acyltransferase

## Genes in the diagram
GPAM

## Metabolites
Arachidonyl-CoA; CDP-DG(16:0/20:4(5Z,8Z,11Z,14Z)); Coenzyme A; Cytidine monophosphate; Cytidine triphosphate; Dihydroxyacetone phosphate; Glycerol 3-phosphate; Hydrogen Ion; LysoPA(16:0/0:0); NAD; NADH; PA(16:0/20:4(5Z,8Z,11Z,14Z)); PG(16:0/16:0); PGP(16:0/20:4(5Z,8Z,11Z,14Z)); Phosphate; Pyrophosphate; Water

## Reactions among these elements
1. Dihydroxyacetone phosphate + NADH => Glycerol 3-phosphate + NAD; enzyme: Glycerol-3-phosphate dehydrogenase [NAD(+)], cytoplasmic (GPD1)
2. LysoPA(16:0/0:0) + Arachidonyl-CoA => PA(16:0/20:4(5Z,8Z,11Z,14Z)) + Coenzyme A; enzyme: 1-Acyl-sn-glycerol-3-phosphate acyltransferase epsilon (AGPAT5)
3. Cytidine triphosphate + PA(16:0/20:4(5Z,8Z,11Z,14Z)) => Pyrophosphate + CDP-DG(16:0/20:4(5Z,8Z,11Z,14Z)); enzyme: Phosphatidate cytidylyltransferase 2 (CDS2)
4. CDP-DG(16:0/20:4(5Z,8Z,11Z,14Z)) + Glycerol 3-phosphate => PGP(16:0/20:4(5Z,8Z,11Z,14Z)) + Cytidine monophosphate; enzyme: CDP-diacylglycerol--glycerol-3-phosphate 3-phosphatidyltransferase, mitochondrial (PGS1)

## References
PMID 16678169, PMID 21173190, PMID 22409430, PMID 18238778, PMID 16460752, PMID 24549054, PMID 7772607, PMID 14702039, PMID 17974005